Nucleotide sugar metabolism in Klebsiella pneumoniae hvKP1
Subsystem of AGORA2 Klebsiella pneumoniae hvKP1, a genome-scale metabolic model of Klebsiella pneumoniae hvKP1, version 2.01. It holds 6 reactions and 11 genes.
Reactions are grouped by the subsystem they have in other AGORA2 strains.

- D-Glucose 1-phosphate + GTP + H+ -> GDP-glucose + Diphosphate in the cytoplasm. GTP:alpha-D-glucose-1-phosphate guanylyltransferase, encoded by WP_004191127.1 or G057_RS17870.
- CDP-3,6-dideoxy-D-glucose <-> CDP-3,6-dideoxy-D-mannose in the cytoplasm. CDP-3,6-dideoxy-D-glucose 2-epimerase, encoded by G057_RS17730.
- ADP + D-Glucose 1-phosphate + H+ <-> ADP alpha-D-glucoside(2-) + phosphate in the cytoplasm. ADP:glucose-1-phosphate adenylyltransferase, encoded by WP_004181094.1.
- dTTP + D-Glucose 1-phosphate + H+ -> dTDP-glucose(2-) + Diphosphate in the cytoplasm. Glucose-1-Phosphate Thymidylyltransferase (EC 2.7.7.24), encoded by G057_RS17715 or WP_002883307.1.
- dTDP-glucose(2-) -> dTDP-4-dehydro-6-deoxy-alpha-D-glucose(2-) + H2O in the cytoplasm. DTDPglucose 4, 6-Dehydratase (EC 4.2.1.46), encoded by G057_RS05640 or G057_RS17720 or WP_004211465.1.
- ATP + alpha-D-Ribose 5-phosphate <-> ADP + H+ + D-Ribose 1,5-bisphosphate in the cytoplasm. ATP:D-ribose-5-phosphate 1-phosphotransferase, encoded by WP_002910100.1 or G057_RS14705.